One subsystem of Path2Models BMID000000140261, a genome-scale metabolic model of Syntrophomonas wolfei subsp. wolfei (strain DSM 2245B / Goettingen): 4 reactions and 4 genes.
The model assigns no subsystems; reactions are grouped by the KEGG pathway of their KEGG reaction, so a group may be only a fragment of its pathway. Arrows are two-way because the pipeline did not curate directions.

1. acyl-CoA:1-acyl-sn-glycerol-3-phosphate 2-O-acyltransferase, EC 2.3.1.51
   a 1,2-diacylglycerol-3-phosphate + CoA ⇌ 1-acyl-sn-glycerol 3-phosphate + acyl-CoA  (intracellular)
   Genes: Swol_1345

2. acyl-CoA:sn-glycerol-3-phosphate 1-O-acyltransferase, EC 2.3.1.15
   CoA + 1-acyl-sn-glycerol 3-phosphate ⇌ acyl-CoA + sn-glycerol 3-phosphate(2-)  (intracellular)
   Genes: Swol_0771 or Swol_1324

3. ATP:1,2-diacylglycerol 3-phosphotransferase, EC 2.7.1.107
   H(+) + a 1,2-diacylglycerol-3-phosphate + ADP ⇌ ATP + 1,2-diacyl-sn-glycerol  (intracellular)
   Genes: Swol_1563

4. 1,2-diacyl-sn-glycerol 3-phosphate phosphohydrolase, EC 3.1.3.4, 3.1.3.81
   1,2-diacyl-sn-glycerol + phosphate ⇌ a 1,2-diacylglycerol-3-phosphate + H2O  (intracellular)
   Genes: Swol_1563

Genes: Swol_1345, Swol_0771, Swol_1324, Swol_1563

Subsystem: Glycerolipid metabolism